Cardiolipin Biosynthesis CL(15:0/15:0/22:0/i-22:0) (SMP0204477)

Organism: Homo sapiens
Category: Metabolic

Description
Cardiolipin (CL) is an important component of the inner mitochondrial membrane where it constitutes about 20% of the total lipid composition. It is essential for the optimal function of numerous enzymes that are involved in mitochondrial energy metabolism (Wikipedia). Cardiolipin biosynthesis occurs mainly in the mitochondria, but there also exists an alternative synthesis route for CDP-diacylglycerol that takes place in the endoplasmic reticulum. This second route may supplement this pathway. All membrane-localized enzymes are coloured dark green in the image. First, dihydroxyacetone phosphate (or glycerone phosphate) from glycolysis is used by the cytosolic enzyme glycerol-3-phosphate dehydrogenase [NAD(+)] to synthesize sn-glycerol 3-phosphate. Second, the mitochondrial outer membrane enzyme glycerol-3-phosphate acyltransferase esterifies an acyl-group to the sn-1 position of sn-glycerol 3-phosphate to form 1-acyl-sn-glycerol 3-phosphate (lysophosphatidic acid or LPA). Third, the enzyme 1-acyl-sn-glycerol-3-phosphate acyltransferase converts LPA into phosphatidic acid (PA or 1,2-diacyl-sn-glycerol 3-phosphate) by esterifying an acyl-group to the sn-2 position of the glycerol backbone. PA is then transferred to the inner mitochondrial membrane to continue cardiolipin synthesis. Fourth, magnesium-dependent phosphatidate cytidylyltransferase catalyzes the conversion of PA into CDP-diacylglycerol. Fifth, CDP-diacylglycerol--glycerol-3-phosphate 3-phosphatidyltransferase synthesizes phosphatidylglycerophosphate (PGP). Sixth, phosphatidylglycerophosphatase and protein-tyrosine phosphatase dephosphorylates PGP to form phosphatidylglycerol (PG). Last, cardiolipin synthase catalyzes the synthesis of cardiolipin by transferring a phosphatidyl group from a second CDP-diacylglycerol to PG. It requires a divalent metal cation cofactor.

References
PMID 16678169, PMID 21173190, PMID 22409430, PMID 16460752, PMID 24549054, PMID 7772607, PMID 14702039, PMID 17974005